SRR9220673.asm1 (Gibbons-Lab/2021_microbiome_course_data): Pyruvate metabolism
Organism: an organism or community that the file does not name
18 reactions and 27 genes.
The model file names no subsystems; reactions are grouped by the subsystem or pathway that their identifiers have in BiGG, VMH, KEGG or MetaCyc, so a group may be only a fragment of its pathway.

reaction | equation | compartment | EC | gene rule | PMID
Acetate kinase | Acetate + ATP ⇌ Acetyl phosphate + ADP | cytosol | 2.7.2.1, 2.7.2.15 | k141_121_10 | -
Phosphotransacetylase | Acetyl-CoA + Phosphate ⇌ Acetyl phosphate + Coenzyme A | cytosol | 2.3.1.8 | k141_121_9 or k141_161_8 | -
Alcohol dehydrogenase (L-lactaldehyde) | L-Lactaldehyde + Nicotinamide adenine dinucleotide ⇌ H+ + Methylglyoxal + Nicotinamide adenine dinucleotide - reduced | cytosol | 1.1.1.21, 1.1.1.6, 1.1.1.78 | k141_202_6 | -
MLG | Reduced glutathione + H+ + Methylglyoxal → S-lactoyl-glutathione | cytosol | - | k141_163_11 | -
SLGH | H2O + S-lactoyl-glutathione → Reduced glutathione + 2 H+ + D-Lactate | cytosol | - | k141_387_29 | -
D-lactate dehydrogenase | D-Lactate + Nicotinamide adenine dinucleotide ⇌ H+ + Nicotinamide adenine dinucleotide - reduced + Pyruvate | cytosol | 1.1.1.28 | k141_186_57 | -
D3AIBT | D-3-Amino-isobutanoate + Pyruvate ⇌ 2-Methyl-3-oxopropanoate + L-Alanine | cytosol | - | - | -
Pyruvate formate lyase | Coenzyme A + Pyruvate → Acetyl-CoA + Formate | cytosol | 2.3.1.54 | k141_142_8 or k141_148_9 or (k141_142_8 and k141_142_9) or (k141_142_9 and k141_148_9) or (k141_148_10 and k141_148_9) or (k141_142_8 and k141_142_9 and k141_148_9) | -
Acetaldehyde dehydrogenase (acetylating) | Acetaldehyde + Coenzyme A + Nicotinamide adenine dinucleotide ⇌ Acetyl-CoA + H+ + Nicotinamide adenine dinucleotide - reduced | cytosol | 1.2.1.10 | k141_141_5 or k141_148_12 or k141_68_66 | -
Pyruvate flavodoxin oxidoreductase | Coenzyme A + Flavodoxin (oxidized) - obsolete + H+ + Pyruvate → Acetyl-CoA + CO2 + Flavodoxin (reduced) - obsolete | cytosol | 1.2.7.-, 1.2.7.1 | k141_98_19 | -
Lactate racemase | L-Lactate ⇌ D-Lactate | cytosol | 5.1.2.1 | k141_419_10 | -
PANO | H2O + Methylglyoxal + Nicotinamide adenine dinucleotide → 2 H+ + Nicotinamide adenine dinucleotide - reduced + Pyruvate | cytosol | - | k141_153_130 | -
Aldose reductase (acetol) | Acetol cytosol + H+ + Nicotinamide adenine dinucleotide phosphate - reduced → (S)-Propane-1,2-diol + Nicotinamide adenine dinucleotide phosphate | cytosol | - | k141_148_23 or k141_366_66 | -
Sodium transport out via ABC system | ATP [cytosol] + H2O [cytosol] + Sodium [cytosol] → ADP [cytosol] + H+ [cytosol] + Sodium [extracellular space] + Phosphate [cytosol] | several | 3.6.3.15, 3.6.3.7 | k141_68_29 or (k141_317_10 and k141_317_11) | -
Oxaloacetate decarboxylase | H+ + Oxaloacetate → CO2 + Pyruvate | cytosol | 1.1.1.38, 1.1.1.40, 4.1.1.3 | k141_161_8 or (k141_186_12 and k141_186_13) | -
Oxaloacetate decarboxylase sodium pump | H+ [cytosol] + 2 Sodium [cytosol] + Oxaloacetate [cytosol] → CO2 [cytosol] + 2 Sodium [periplasm] + Pyruvate [cytosol] | several | - | k141_186_12 and k141_186_13 | -
Alcohol dehydrogenase  reverse rxn  acetaldehyde   ethanol | Acetaldehyde + H+ + Nicotinamide adenine dinucleotide - reduced ⇌ Ethanol + Nicotinamide adenine dinucleotide | cytosol | 1.1.1.1, 1.1.1.71 | k141_148_13 or k141_153_131 or k141_202_6 | -
Alcohol dehydrogenase (ethanol) | Ethanol + Nicotinamide adenine dinucleotide ⇌ Acetaldehyde + H+ + Nicotinamide adenine dinucleotide - reduced | cytosol | 1.1.1.1, 1.1.1.71 | k141_141_5 or k141_148_23 or k141_407_20 or k141_68_66 | -

Genes: k141_141_5, k141_148_12, k141_68_66, k141_121_10, k141_202_6, k141_148_13, k141_153_131, k141_148_23, k141_407_20, k141_366_66, k141_186_57, k141_419_10, k141_163_11, k141_68_29, k141_317_10, k141_317_11, k141_161_8, k141_186_12, k141_186_13, k141_153_130, k141_142_8, k141_148_9, k141_142_9, k141_148_10, k141_98_19, k141_121_9, k141_387_29